polyhydroxybutanoate biosynthesis in an organism or community that the file does not name
Subsystem of miBC2022_Pumilibacter_muris_CLA_AA_M08-draft (thh32/MiMiC2), a genome-scale metabolic model of an organism or community that the file does not name. It holds 9 reactions and 1 gene.

- NADP + (R)-3-Hydroxyacyl-CoA <-> H+ + NADPH + 3-Oxoacyl-CoA in the cytosol. (3R)-3-Hydroxyacyl-CoA:NADP+ oxidoreductase (EC 1.1.1.36), encoded by NODE_2_length_407529_cov_358.911617_331462_330749.
- NAD + M_3_Hydroxybutyryl_CoA <-> 2 H+ + NADH + Acetoacetyl-CoA in the cytosol. 3_Hydroxybutyryl_CoA_reductase (EC 1.1.1.36), encoded by NODE_2_length_407529_cov_358.911617_331462_330749.
- H+ + NADPH + Acetoacetyl-CoA -> NADP + (R)-3-Hydroxybutanoyl-CoA in the cytosol. (R)-3-Hydroxybutanoyl-CoA:NADP+ oxidoreductase (EC 1.1.1.36), encoded by NODE_2_length_407529_cov_358.911617_331462_330749.
- 2 H+ + NADPH + Acetoacetyl-CoA -> NADP + 3-Hydroxybutanoyl-CoA in the cytosol. (S)-3-Hydroxybutanoyl-CoA:NADP+ oxidoreductase (EC 1.1.1.36), encoded by NODE_2_length_407529_cov_358.911617_331462_330749.
- H+ + NADPH + 3-Oxodecanoyl-CoA <-> NADP + (R)-Hydroxydecanoyl-CoA in the cytosol. (3R)-3-Hydroxyacyl-CoA:NADP+ oxidoreductase (EC 1.1.1.36), encoded by NODE_2_length_407529_cov_358.911617_331462_330749.
- H+ + NADPH + 3-Oxododecanoyl-CoA <-> NADP + (R)-3-Hydroxydodecanoyl-CoA in the cytosol. (R)-Hydroxyacyl-CoA:NADP oxidoreductase (EC 1.1.1.36), encoded by NODE_2_length_407529_cov_358.911617_331462_330749.
- H+ + NADPH + 3-Oxotetradecanoyl-CoA <-> NADP + (R)-3-hydroxytetradecanoyl-coa in the cytosol. (3R)-3-Hydroxyacyl-CoA:NADP+ oxidoreductase (EC 1.1.1.36), encoded by NODE_2_length_407529_cov_358.911617_331462_330749.
- H+ + NADPH + 3-Oxohexanoyl-CoA <-> NADP + (R)-Hydroxyhexanoyl-CoA in the cytosol. (3R)-3-Hydroxyacyl-CoA:NADP+ oxidoreductase (EC 1.1.1.36), encoded by NODE_2_length_407529_cov_358.911617_331462_330749.
- H+ + NADPH + 3-Oxooctanoyl-CoA <-> NADP + (R)-Hydroxyoctanoyl-CoA in the cytosol. (3R)-3-Hydroxyacyl-CoA:NADP+ oxidoreductase (EC 1.1.1.36), encoded by NODE_2_length_407529_cov_358.911617_331462_330749.